Arnold2014_WT_cold_Loopless_Rmax (HAHerrmann/FluxSamplingCol0Fum2): starch synthesis
Organism: Arabidopsis thaliana
6 reactions and 15 genes.

1. G6P isomerase, EC 5.3.1.9
   Fructose 6-phosphate <=> Glucose 6-phosphate  (chloroplast)
   Genes: 2*(PGI1 [AT4G24620])

2. Phosphoglucomutase, EC 5.4.2.2
   Glucose 6-phosphate <=> Glucose 1-phosphate  (chloroplast)
   Genes: PGM3 [AT1G23190] or PGM2 [AT1G70730] or PGM [AT5G51820]

3. G1P adenylyltransferase, EC 2.7.7.27
   ATP + Glucose 1-phosphate => ADP-Glucose + Diphosphate, Pyrophosphate  (chloroplast)
   Genes: 2*(APL1 [AT5G19220] or APL2 [AT1G27680] or APL3 [AT4G39210] or APL4 [AT2G21590]) and 2*(ADG1 [AT5G48300] or APS2 [AT1G05610])

4. starch synthase, EC 2.4.1.21
   ADP-Glucose + H2O, water => H+, proton + ADP + Starch, X+1 glucose units  (chloroplast)
   Genes: SS1 [AT5G24300] or SS2 [AT3G01180] or SS3 [AT1G11720] or SS4 [AT4G18240]

5. starch synthase, EC 2.4.1.21
   Starch, X+1 glucose units + ADP-Glucose => H+, proton + ADP + Starch, X+2 glucose units  (chloroplast)
   Genes: SS1 [AT5G24300] or SS2 [AT3G01180] or SS3 [AT1G11720] or SS4 [AT4G18240] Closed in the default model.

6. starch synthase, EC 2.4.1.21
   Starch, X+2 glucose units + ADP-Glucose => H+, proton + Starch, X+3 glucose units + ADP  (chloroplast)
   Genes: SS1 [AT5G24300] or SS2 [AT3G01180] or SS3 [AT1G11720] or SS4 [AT4G18240] Closed in the default model.

Genes: 2*, PGI1, PGM3, PGM2, PGM, APL1, APL2, APL3, APL4, ADG1, APS2, SS1, SS2, SS3, SS4